Reactions with no subsystem in an organism or community that the file does not name (part 2 of 2)
Subsystem of PlantCoreMetabolism v1.3.0 (Toepfer-Lab/Metabolic_Plasticity_C4), a genome-scale metabolic model of an organism or community that the file does not name. It holds 394 reactions.

reaction | equation | compartment | EC | gene rule | PMID
pGLY_biomass | Charged GLY tRNAs [cytoplasm] + Protein polymerisation cost [cytoplasm] + Protein tranlocation cost [cytoplasm] + H2O [cytoplasm] + Protein processing cost [cytoplasm] → 2 H+ [cytoplasm] + GLY_tRNAs [cytoplasm] + pGLY [biomass] | several | - | - | -
pSER_biomass | Protein tranlocation cost [cytoplasm] + Protein processing cost [cytoplasm] + H2O [cytoplasm] + Protein polymerisation cost [cytoplasm] + Charged SER tRNAs [cytoplasm] → 2 H+ [cytoplasm] + pSER [biomass] + SER_tRNAs [cytoplasm] | several | - | - | -
pLEU_biomass | Charged LEU tRNAs [cytoplasm] + Protein polymerisation cost [cytoplasm] + Protein tranlocation cost [cytoplasm] + H2O [cytoplasm] + Protein processing cost [cytoplasm] → 2 H+ [cytoplasm] + LEU_tRNAs [cytoplasm] + pLEU [biomass] | several | - | - | -
pTRP_biomass | Charged TRP tRNAs [cytoplasm] + Protein tranlocation cost [cytoplasm] + H2O [cytoplasm] + Protein processing cost [cytoplasm] + Protein polymerisation cost [cytoplasm] → 2 H+ [cytoplasm] + Charged TRP tRNAs [cytoplasm] + pTRP [biomass] | several | - | - | -
pPHE_biomass | Charged PHE tRNAs [cytoplasm] + Protein tranlocation cost [cytoplasm] + H2O [cytoplasm] + Protein polymerisation cost [cytoplasm] + Protein processing cost [cytoplasm] → 2 H+ [cytoplasm] + pPHE [biomass] + PHE_tRNAs [cytoplasm] | several | - | - | -
pVAL_biomass | H2O [cytoplasm] + Protein polymerisation cost [cytoplasm] + Protein tranlocation cost [cytoplasm] + Charged VAL tRNAs [cytoplasm] + Protein processing cost [cytoplasm] → 2 H+ [cytoplasm] + pVAL [biomass] + VAL_tRNAs [cytoplasm] | several | - | - | -
pALA_biomass | Protein tranlocation cost [cytoplasm] + Protein polymerisation cost [cytoplasm] + H2O [cytoplasm] + Protein processing cost [cytoplasm] + Charged ALA tRNAs [cytoplasm] → 2 H+ [cytoplasm] + ALA_tRNAs [cytoplasm] + pALA [biomass] | several | - | - | -
pTYR_biomass | Charged TYR tRNAs [cytoplasm] + Protein polymerisation cost [cytoplasm] + Protein tranlocation cost [cytoplasm] + H2O [cytoplasm] + Protein processing cost [cytoplasm] → 2 H+ [cytoplasm] + TYR_tRNAs [cytoplasm] + pTYR [biomass] | several | - | - | -
pPRO_biomass | Charged PRO tRNAs [cytoplasm] + Protein tranlocation cost [cytoplasm] + Protein polymerisation cost [cytoplasm] + Protein processing cost [cytoplasm] + H2O [cytoplasm] → 2 H+ [cytoplasm] + pPRO [biomass] + Charged PRO tRNAs [cytoplasm] | several | - | - | -
pASN_biomass | Protein tranlocation cost [cytoplasm] + Protein polymerisation cost [cytoplasm] + Protein processing cost [cytoplasm] + H2O [cytoplasm] + Charged ASN tRNAs [cytoplasm] → 2 H+ [cytoplasm] + ASN_tRNAs [cytoplasm] + pASN [biomass] | several | - | - | -
pGLN_biomass | Protein tranlocation cost [cytoplasm] + Protein polymerisation cost [cytoplasm] + H2O [cytoplasm] + Protein processing cost [cytoplasm] + Charged GLN tRNAs [cytoplasm] → 2 H+ [cytoplasm] + pGLN [biomass] + GLN_tRNAs [cytoplasm] | several | - | - | -
pHIS_biomass | H2O [cytoplasm] + Protein tranlocation cost [cytoplasm] + Protein polymerisation cost [cytoplasm] + Protein processing cost [cytoplasm] + Charged HIS tRNAs [cytoplasm] → 2 H+ [cytoplasm] + HIS_tRNAs [cytoplasm] + pHIS [biomass] | several | - | - | -
pCYS_biomass | Charged CYS tRNAs [cytoplasm] + Protein tranlocation cost [cytoplasm] + H2O [cytoplasm] + Protein polymerisation cost [cytoplasm] + Protein processing cost [cytoplasm] → 2 H+ [cytoplasm] + Charged CYS tRNAs [cytoplasm] + pCYS [biomass] | several | - | - | -
Pi_ec | 3 H+ [extracellular] + Pi [extracellular] → 2.7 H+ [cytoplasm] + Pi [cytoplasm] | several | - | - | -
RXN_11832_m: RXN-11832 | 0.31 H+ + CMP + ATP → CDP + ADP | mitochondrion | - | - | -
Mehler_Reaction_p | OXYGEN-MOLECULE + Reduced_ferredoxins → Oxidized_ferredoxins + SUPER-OXIDE | plastid | - | - | -
UREA_mc | Urea [mitochondrion] ⇌ Urea [cytoplasm] | several | - | - | -
Ca_ec | CAII [extracellular] → CAII [cytoplasm] | several | - | - | -
CA2_rev_vc | 3 H+ [vacuole] + CAII [cytoplasm] → 3 H+ [cytoplasm] + CAII [vacuole] | several | - | - | -
Ca_biomass | CAII [vacuole] → Ca [biomass] | several | - | - | -
RXN_11832_p: RXN-11832 | 0.31 H+ [cytoplasm] + CMP [plastid] + ATP [plastid] → CDP [plastid] + ADP [plastid] | several | - | - | -
CDPREDUCT_RXN_p: CDPREDUCT-RXN:NIL | Reduced thioredoxin + CDP → H2O + Oxidized thioredoxin + dCDP | plastid | 1.17.4.1 | - | -
DCDPKIN_RXN_p: DCDPKIN-RXN:NIL | 0.1 H+ + dCDP + ATP → dCTP + ADP | plastid | 2.7.4.6 | - | -
LEU_mc | L-Leucine [mitochondrion] ⇌ L-Leucine [cytoplasm] | several | - | - | -
LEU_pc | L-Leucine [plastid] ⇌ L-Leucine [cytoplasm] | several | - | - | -
LEU_PROTON_vc | H+ [vacuole] + L-Leucine [cytoplasm] → L-Leucine [vacuole] + H+ [cytoplasm] | several | - | - | -
LEU_PROTON_rev_vc | H+ [vacuole] + L-Leucine [vacuole] → H+ [cytoplasm] + L-Leucine [cytoplasm] | several | - | - | -
sLEU_biomass | L-Leucine [cytoplasm] → sLEU [biomass] | several | - | - | -
Plastidial_ATP_Synthase_p | 14 H+ [thylakoid] + 3 Pi [plastid] + 3 ADP [plastid] → 3 H2O [plastid] + 10.3 H+ [plastid] + 3 ATP [plastid] | several | - | - | -
NH3_pc | NH3 [plastid] ⇌ NH3 [cytoplasm] | several | - | - | -
ATP_ADP_Pi_pc | 0.1 H+ [plastid] + ADP [cytoplasm] + ATP [plastid] + Pi [cytoplasm] → 0.45 H+ [cytoplasm] + Pi [plastid] + ADP [plastid] + ATP [cytoplasm] | several | - | - | - Closed in the default model.
3_HYDROXY_PROPIONATE_mc | 3-HYDROXY-PROPIONATE [mitochondrion] ⇌ 3-HYDROXY-PROPIONATE [cytoplasm] | several | - | - | -
3_HYDROXY_PROPIONATE_xc | 3-HYDROXY-PROPIONATE [peroxisome] ⇌ 3-HYDROXY-PROPIONATE [cytoplasm] | several | - | - | -
2_METHYLACYL_COA_DEHYDROGENASE_RXN_m: 2-METHYLACYL-COA-DEHYDROGENASE-RXN:2-methylacyl-CoA dehydrogenase | 2-METHYL-BUTYRYL-COA [mitochondrion] + UBIQUINONE [mitochondrion innermembrane interacting with cristal space] → UBIQUINOL [mitochondrion innermembrane interacting with cristal space] + CPD-1083 [mitochondrion] | several | 1.3.99.12 | - | -
LYS_pc | L-Lysine [plastid] ⇌ L-Lysine [cytoplasm] | several | - | - | -
LYS_PROTON_vc | H+ [vacuole] + L-Lysine [cytoplasm] → L-Lysine [vacuole] + H+ [cytoplasm] | several | - | - | -
LYS_PROTON_rev_vc | H+ [vacuole] + L-Lysine [vacuole] → L-Lysine [cytoplasm] + H+ [cytoplasm] | several | - | - | -
LYS_ORNITHINE_mc | L-ORNITHINE [cytoplasm] + L-Lysine [mitochondrion] ⇌ L-ORNITHINE [mitochondrion] + L-Lysine [cytoplasm] | several | - | - | -
ARG_LYS_mc | L-Arginine [mitochondrion] + L-Lysine [cytoplasm] ⇌ L-Arginine [cytoplasm] + L-Lysine [mitochondrion] | several | - | - | -
ARG_PROTON_vc | H+ [vacuole] + L-Arginine [cytoplasm] → H+ [cytoplasm] + L-Arginine [vacuole] | several | - | - | -
ARG_PROTON_rev_vc | H+ [vacuole] + L-Arginine [vacuole] → H+ [cytoplasm] + L-Arginine [cytoplasm] | several | - | - | -
ARG_HIS_mc | L-Histidine [cytoplasm] + L-Arginine [mitochondrion] ⇌ L-Histidine [mitochondrion] + L-Arginine [cytoplasm] | several | - | - | -
ARG_pc | 0.07 H+ [plastid] + L-Arginine [plastid] ⇌ L-Arginine [cytoplasm] | several | - | - | -
ARG_CITRULLINE_mc | L-Arginine [mitochondrion] + L-CITRULLINE [cytoplasm] ⇌ L-CITRULLINE [mitochondrion] + L-Arginine [cytoplasm] | several | - | - | -
ARG_ORNITHINE_mc | L-Arginine [mitochondrion] + L-ORNITHINE [cytoplasm] ⇌ L-ORNITHINE [mitochondrion] + L-Arginine [cytoplasm] | several | - | - | -
ARG_mc | L-Arginine [mitochondrion] ⇌ L-Arginine [cytoplasm] | several | - | - | -
sARG_biomass | L-Arginine [cytoplasm] → sARG [biomass] | several | - | - | -
HIS_ORNITHINE_mc | L-ORNITHINE [cytoplasm] + L-Histidine [mitochondrion] ⇌ L-Histidine [cytoplasm] + L-ORNITHINE [mitochondrion] | several | - | - | -
HIS_CITRULLINE_mc | L-Histidine [mitochondrion] + L-CITRULLINE [cytoplasm] ⇌ L-CITRULLINE [mitochondrion] + L-Histidine [cytoplasm] | several | - | - | -
HIS_PROTON_vc | L-Histidine [cytoplasm] + H+ [vacuole] → bHIS [vacuole] | several | - | - | -
HIS_PROTON_rev_vc | H+ [vacuole] + bHIS [vacuole] → L-Histidine [cytoplasm] + 2 H+ [cytoplasm] | several | - | - | -
HIS_pc | L-Histidine [plastid] ⇌ L-Histidine [cytoplasm] | several | - | - | -
sHIS_biomass | L-Histidine [cytoplasm] → sHIS [biomass] | several | - | - | -
ORNITHINE_CITRULLINE_mc | L-ORNITHINE [mitochondrion] + L-CITRULLINE [cytoplasm] ⇌ L-ORNITHINE [cytoplasm] + L-CITRULLINE [mitochondrion] | several | - | - | -
ORNITHINE_CITRULLINE_pc | L-ORNITHINE [plastid] + L-CITRULLINE [cytoplasm] ⇌ L-ORNITHINE [cytoplasm] + L-CITRULLINE [plastid] | several | - | - | -
L_CITRULLINE_pc | L-CITRULLINE [plastid] ⇌ L-CITRULLINE [cytoplasm] | several | - | - | -
sLYS_biomass | L-Lysine [cytoplasm] → sLYS [biomass] | several | - | - | -
NADPHoxm_tx | H+ + NADPH + 0.5 OXYGEN-MOLECULE → NADP + H2O | mitochondrion | - | - | -
PALMITATE_xc | Palmitate [peroxisome] ⇌ Palmitate [cytoplasm] | several | - | - | -
FattyAcid_biomass | H2O [cytoplasm] + Palmitate [cytoplasm] + ATP [cytoplasm] → FattyAcid [biomass] + AMP [cytoplasm] + PPi [cytoplasm] | several | - | - | -
PALMITATE_pc | Palmitate [plastid] ⇌ Palmitate [cytoplasm] | several | - | - | -
NH3_mc | NH3 [mitochondrion] ⇌ NH3 [cytoplasm] | several | - | - | -
FUM_pc | Fumarate [plastid] ⇌ Fumarate [cytoplasm] | several | - | - | -
sFUM_biomass | Fumarate [cytoplasm] → sFUM [biomass] | several | - | - | -
FUM_PROTON_vc | 2 H+ [vacuole] + Fumarate [cytoplasm] ⇌ 1.92 H+ [cytoplasm] + Fumarate [vacuole] | several | - | - | -
PHOSPHORYL_CHOLINE_mc: PHOSPHORYL-CHOLINE_mc | 0.06 H+ [cytoplasm] + PHOSPHORYL-CHOLINE [mitochondrion] ⇌ PHOSPHORYL-CHOLINE [cytoplasm] | several | - | - | -
H_xc | H+ [peroxisome] ⇌ H+ [cytoplasm] | several | - | - | -
Mg_ec | MGII [extracellular] → MGII [cytoplasm] | several | - | - | -
MG2_rev_vc | 2 H+ [vacuole] + MGII [cytoplasm] → 2 H+ [cytoplasm] + MGII [vacuole] | several | - | - | -
Mg_biomass | MGII [vacuole] → Mg [biomass] | several | - | - | -
DTMP_mc: dTMP_mc | dTMP [mitochondrion] ⇌ dTMP [cytoplasm] | several | - | - | -
DTMPKI_RXN_c: DTMPKI-RXN:Thymidylate kinase | dTMP + ATP → 0.34 H+ + ADP + dTDP | cytoplasm | 2.7.4.9 | - | -
DTDPKIN_RXN_c: DTDPKIN-RXN:NIL | 0.15 H+ + dTDP + ATP → ADP + dTTP | cytoplasm | 2.7.4.6 | - | -
THF_pc | Tetrahydrofolate [plastid] ⇌ Tetrahydrofolate [cytoplasm] | several | - | - | -
THF_mc | Tetrahydrofolate [mitochondrion] ⇌ Tetrahydrofolate [cytoplasm] | several | - | - | -
RXN0_5330_NAD_c: RXN0-5330:NADH dehydrogenase (ubiquinone) | H+ [cytoplasm] + NADH [cytoplasm] + UBIQUINONE [mitochondrion innermembrane interacting with inter membrane space] → UBIQUINOL [mitochondrion innermembrane interacting with inter membrane space] + NAD [cytoplasm] | several | 1.6.5.- | - | -
Pi_PROTON_mc | Pi [mitochondrion] + H+ [mitochondrion] ⇌ 0.7 H+ [cytoplasm] + Pi [cytoplasm] | several | - | - | -
INORGPYROPHOSPHAT_RXN_x: INORGPYROPHOSPHAT-RXN:Inorganic pyrophosphatase | H2O + PPi → 1.75 H+ + 2 Pi | peroxisome | 3.6.1.1 | - | -
TRP_pc | L-Tryptophan [plastid] ⇌ L-Tryptophan [cytoplasm] | several | - | - | -
TRP_PROTON_vc | H+ [vacuole] + L-Tryptophan [cytoplasm] → H+ [cytoplasm] + L-Tryptophan [vacuole] | several | - | - | -
TRP_PROTON_rev_vc | H+ [vacuole] + L-Tryptophan [vacuole] → L-Tryptophan [cytoplasm] + H+ [cytoplasm] | several | - | - | -
sTRP_biomass | L-Tryptophan [cytoplasm] → sTRP [biomass] | several | - | - | -
UDPREDUCT_RXN_p: UDPREDUCT-RXN:NIL | Reduced thioredoxin + UDP → Oxidized thioredoxin + H2O + dUDP | plastid | 1.17.4.1 | - | -
DUDPKIN_RXN_p: DUDPKIN-RXN:NIL | 0.1 H+ + dUDP + ATP → ADP + dUTP | plastid | 2.7.4.6 | - | -
DUTP_PYROP_RXN_p: DUTP-PYROP-RXN:dUTP pyrophosphatase | H2O + dUTP → dUMP + 1.64 H+ + PPi | plastid | 3.6.1.23 | - | -
DUMP_pc: dUMP_pc | dUMP [plastid] ⇌ dUMP [cytoplasm] | several | - | - | -
DUMP_mc: dUMP_mc | dUMP [mitochondrion] ⇌ dUMP [cytoplasm] | several | - | - | -
ATP_ADP_mc | 0.1 H+ [mitochondrion] + ADP [cytoplasm] + ATP [mitochondrion] ⇌ 0.15 H+ [cytoplasm] + ATP [cytoplasm] + ADP [mitochondrion] | several | - | - | -
INORGPYROPHOSPHAT_RXN_c: INORGPYROPHOSPHAT-RXN:Inorganic pyrophosphatase | H2O + PPi → 1.75 H+ + 2 Pi | cytoplasm | 3.6.1.1 | - | -
GLYCEROL_3P_pc | GLYCEROL-3P [plastid] ⇌ GLYCEROL-3P [cytoplasm] | several | - | - | -
GLYCEROL_3P_mc: GLYCEROL 3P pc | GLYCEROL-3P [mitochondrion] ⇌ GLYCEROL-3P [cytoplasm] | several | - | - | -
RXN0_5260_m: RXN0-5260:Glycerol-3-phosphate dehydrogenase | GLYCEROL-3P [cytoplasm] + UBIQUINONE [mitochondrion innermembrane interacting with inter membrane space] → DIHYDROXY-ACETONE-PHOSPHATE [cytoplasm] + UBIQUINOL [mitochondrion innermembrane interacting with inter membrane space] | several | 1.1.5.3 | - | -
Glycerol_biomass | GLYCEROL-3P [cytoplasm] → Glycerol [biomass] | several | - | - | -
INORGPYROPHOSPHAT_RXN_m: INORGPYROPHOSPHAT-RXN:Inorganic pyrophosphatase | H2O + PPi → 2 Pi + 0.55 H+ | mitochondrion | 3.6.1.1 | - | -
INORGPYROPHOSPHAT_RXN_p: INORGPYROPHOSPHAT-RXN:Inorganic pyrophosphatase | H2O + PPi → 0.55 H+ + 2 Pi | plastid | 3.6.1.1 | - | -
GLC_ec | H+ [extracellular] + beta-D-Glucose [extracellular] → beta-D-Glucose [cytoplasm] + H+ [cytoplasm] | several | - | - | -
RXN_9653_p: RXN-9653:3-oxoacyl-[acyl-carrier protein] synthase | H+ + Dodecanoyl_ACPs + MALONYL-COA → 3 oxo myristoyl ACPs + CO-A + CARBON-DIOXIDE | plastid | 2.3.1.41 | - | -
AMP_pc | AMP [plastid] ⇌ AMP [cytoplasm] | several | - | - | -
ILE_pc | L-Isoleucine [plastid] ⇌ L-Isoleucine [cytoplasm] | several | - | - | -
ILE_mc | L-Isoleucine [mitochondrion] ⇌ L-Isoleucine [cytoplasm] | several | - | - | -
ILE_PROTON_vc | H+ [vacuole] + L-Isoleucine [cytoplasm] → H+ [cytoplasm] + L-Isoleucine [vacuole] | several | - | - | -
ILE_PROTON_rev_vc | H+ [vacuole] + L-Isoleucine [vacuole] → L-Isoleucine [cytoplasm] + H+ [cytoplasm] | several | - | - | -
sILE_biomass | L-Isoleucine [cytoplasm] → sILE [biomass] | several | - | - | -
SERINE_GLYOXYLATE_AMINOTRANSFERASE_RXN_x: SERINE-GLYOXYLATE-AMINOTRANSFERASE-RXN:Serine--glyoxylate aminotransferase | Glyoxalate + L-Serine → OH-PYR + Glycine | peroxisome | 2.6.1.45 | - | -
GLY_xc | Glycine [peroxisome] ⇌ Glycine [cytoplasm] | several | - | - | -
GLY_PROTON_vc | H+ [vacuole] + Glycine [cytoplasm] → H+ [cytoplasm] + Glycine [vacuole] | several | - | - | -
GLY_PROTON_rev_vc | H+ [vacuole] + Glycine [vacuole] → Glycine [cytoplasm] + H+ [cytoplasm] | several | - | - | -
GLY_mc | Glycine [mitochondrion] ⇌ Glycine [cytoplasm] | several | - | - | -
GLY_pc | Glycine [plastid] ⇌ Glycine [cytoplasm] | several | - | - | -
sGLY_biomass | Glycine [cytoplasm] → sGLY [biomass] | several | - | - | -
HYDROXYPYRUVATE_REDUCTASE_RXN_NAD_x | NADH + H+ + OH-PYR → NAD + Glycerate | peroxisome | - | - | -
Glycerate_xc | Glycerate [peroxisome] ⇌ Glycerate [cytoplasm] | several | - | - | -
Mitochondrial_ATP_Synthase_m | 10 H+ [mitochondrial intermembrane space] + 3 Pi [mitochondrion] + 3 ADP [mitochondrion] → 3 H2O [mitochondrion] + 6.3 H+ [mitochondrion] + 3 ATP [mitochondrion] | several | - | - | -
X5P_Pi_pc | XYLULOSE-5-PHOSPHATE [plastid] + Pi [cytoplasm] ⇌ 0.3 H+ [cytoplasm] + XYLULOSE-5-PHOSPHATE [cytoplasm] + Pi [plastid] | several | - | - | -
GLUTACONYL_COA_DECARBOXYLASE_RXN_x: GLUTACONYL-COA-DECARBOXYLASE-RXN | H+ + GLUTACONYL-COA → CARBON-DIOXIDE + CROTONYL-COA | peroxisome | - | - | -
3_HYDROXBUTYRYL_COA_DEHYDRATASE_RXN_x: 3-HYDROXBUTYRYL-COA-DEHYDRATASE-RXN:NIL | CROTONYL-COA + H2O → CPD-650 | peroxisome | 4.2.1.55 | - | -
BHBDCLOS_RXN_x: BHBDCLOS-RXN:NIL | CPD-650 + NAD → ACETOACETYL-COA + H+ + NADH | peroxisome | 1.1.1.35 | - | -
PHOSPHORYL_ETHANOLAMINE_mc: PHOSPHORYL-ETHANOLAMINE_mc | 0.09 H+ [cytoplasm] + PHOSPHORYL-ETHANOLAMINE [mitochondrion] ⇌ PHOSPHORYL-ETHANOLAMINE [cytoplasm] | several | - | - | -
RXN_9651_p: RXN-9651:3-oxoacyl-[acyl-carrier protein] synthase | MALONYL-COA + Octanoyl_ACPs + H+ → 3 oxo decanoyl ACPs + CO-A + CARBON-DIOXIDE | plastid | 2.3.1.41 | - | -
RXN0_5330_NAD_mc: RXN0-5330:NADH dehydrogenase (ubiquinone) | H+ [mitochondrion] + UBIQUINONE [mitochondrion innermembrane interacting with inter membrane space] + NADH [mitochondrion] → UBIQUINOL [mitochondrion innermembrane interacting with inter membrane space] + NAD [mitochondrion] | several | 1.6.5.- | - | -
SO4_ec | Sulfate [extracellular] + 3 H+ [extracellular] → 3 H+ [cytoplasm] + Sulfate [cytoplasm] | several | - | - | -
SO4_pc | Sulfate [plastid] ⇌ Sulfate [cytoplasm] | several | - | - | -
Pi_xc | 0.3 H+ [cytoplasm] + Pi [peroxisome] ⇌ 0.3 H+ [peroxisome] + Pi [cytoplasm] | several | - | - | -
RXN0_5330_NAD_mi: RXN0-5330:NADH dehydrogenase (ubiquinone) | H+ [mitochondrion] + UBIQUINONE [mitochondrion innermembrane interacting with cristal space] + NADH [mitochondrion] → UBIQUINOL [mitochondrion innermembrane interacting with cristal space] + NAD [mitochondrion] | several | 1.6.5.- | - | -
THR_pc | L-Threonine [plastid] ⇌ L-Threonine [cytoplasm] | several | - | - | -
THR_PROTON_vc | H+ [vacuole] + L-Threonine [cytoplasm] → L-Threonine [vacuole] + H+ [cytoplasm] | several | - | - | -
THR_PROTON_rev_vc | L-Threonine [vacuole] + H+ [vacuole] → H+ [cytoplasm] + L-Threonine [cytoplasm] | several | - | - | -
sTHR_biomass | L-Threonine [cytoplasm] → sTHR [biomass] | several | - | - | -
MET_pc | L-Methionine [plastid] ⇌ L-Methionine [cytoplasm] | several | - | - | -
MET_PROTON_vc | H+ [vacuole] + L-Methionine [cytoplasm] → L-Methionine [vacuole] + H+ [cytoplasm] | several | - | - | -
MET_PROTON_rev_vc | H+ [vacuole] + L-Methionine [vacuole] → H+ [cytoplasm] + L-Methionine [cytoplasm] | several | - | - | -
sMET_biomass | L-Methionine [cytoplasm] → sMET [biomass] | several | - | - | -
Xylan_biomass | XYLAN [cytoplasm] → Xylan [biomass] | several | - | - | -
RXN_8001_p: RXN-8001:NIL | H2O + 2 NAD + L-Histidinol → 2 NADH + 3 H+ + L-Histidine | plastid | 1.1.1.23 | - | -
HMBPP_synthesis_p: HYPO HMBPP synthesis | Glyceraldehyde3-phosphate + 2 Reduced_ferredoxins + NADPH + 2.65 H+ + Pyruvate + ATP + CTP → CMP + H2O + CARBON-DIOXIDE + NADP + 2 Oxidized_ferredoxins + HYDROXY-METHYL-BUTENYL-DIP + ADP + PPi | plastid | - | - | -
Protein_Processing_c | 0.306 H2O + 0.306 ATP → 0.1683 H+ + Protein processing cost + 0.306 ADP + 0.306 Pi | cytoplasm | - | - | -
NH4_ec | NH3 [extracellular] → NH3 [cytoplasm] | several | - | - | -
ACET_xc | Acetate [peroxisome] ⇌ Acetate [cytoplasm] | several | - | - | -
ACET_mc | Acetate [mitochondrion] ⇌ Acetate [cytoplasm] | several | - | - | -
ACET_pc | Acetate [plastid] ⇌ Acetate [cytoplasm] | several | - | - | -
K_ec | KI [extracellular] + H+ [extracellular] → H+ [cytoplasm] + KI [cytoplasm] | several | - | - | -
K_rev_vc | KI [cytoplasm] + H+ [vacuole] → H+ [cytoplasm] + KI [vacuole] | several | - | - | -
K_biomass | KI [vacuole] → K [biomass] | several | - | - | -
HOMO_CYS_pc | HOMO-CYS [plastid] ⇌ HOMO-CYS [cytoplasm] | several | - | - | -
RXN_12002_p: RXN-12002 | 0.29 H+ + UMP + ATP → ADP + UDP | plastid | - | - | -
PEP_Pi_pc | PHOSPHO-ENOL-PYRUVATE [plastid] + Pi [cytoplasm] ⇌ 0.3 H+ [cytoplasm] + Pi [plastid] + PHOSPHO-ENOL-PYRUVATE [cytoplasm] | several | - | - | -
PROTON_ATPase_c | 0.45 H+ [cytoplasm] + H2O [cytoplasm] + ATP [cytoplasm] → H+ [extracellular] + ADP [cytoplasm] + Pi [cytoplasm] | several | - | - | -
MDA_Fd_Ascorbate_p: MDA-FD-Ascorbate_p | H+ + Reduced_ferredoxins + CPD-318 → L-Ascorbate + Oxidized_ferredoxins | plastid | - | - | -
L_ASCORBATE_PEROXIDASE_RXN_p: L-ASCORBATE-PEROXIDASE-RXN:L-ascorbate peroxidase | L-Ascorbate + HYDROGEN-PEROXIDE → L-DEHYDRO-ASCORBATE + 2 H2O | plastid | 1.11.1.11 | - | -
OROTATE_REDUCTASE_NADH_RXN_p: OROTATE-REDUCTASE-NADH-RXN | DI-H-OROTATE + NAD → Orotate + NADH + 2 H+ | plastid | - | - | -
VAL_mc | L-Valine [mitochondrion] ⇌ L-Valine [cytoplasm] | several | - | - | -
VAL_PROTON_vc | H+ [vacuole] + L-Valine [cytoplasm] → L-Valine [vacuole] + H+ [cytoplasm] | several | - | - | -
VAL_PROTON_rev_vc | H+ [vacuole] + L-Valine [vacuole] → H+ [cytoplasm] + L-Valine [cytoplasm] | several | - | - | -
VAL_pc | L-Valine [plastid] ⇌ L-Valine [cytoplasm] | several | - | - | -
sVAL_biomass | L-Valine [cytoplasm] → sVAL [biomass] | several | - | - | -
10_FORMYL_THF_pc | 10-FORMYL-THF [plastid] ⇌ 10-FORMYL-THF [cytoplasm] | several | - | - | -
RXN_9648_p: RXN-9648:3-oxoacyl-[acyl-carrier protein] synthase | H+ + Butanoyl_ACPs + MALONYL-COA → 3 oxo hexanoyl ACPs + CARBON-DIOXIDE + CO-A | plastid | 2.3.1.41 | - | -
FORMATE_mc | Formate [mitochondrion] ⇌ Formate [cytoplasm] | several | - | - | -
FORMATE_pc | Formate [plastid] ⇌ Formate [cytoplasm] | several | - | - | -
H2O_ec | H2O [extracellular] ⇌ H2O [cytoplasm] | several | - | - | -
TYR_pc | L-Tyrosine [plastid] ⇌ L-Tyrosine [cytoplasm] | several | - | - | -
TYR_PROTON_vc | H+ [vacuole] + L-Tyrosine [cytoplasm] → L-Tyrosine [vacuole] + H+ [cytoplasm] | several | - | - | -
TYR_PROTON_rev_vc | H+ [vacuole] + L-Tyrosine [vacuole] → H+ [cytoplasm] + L-Tyrosine [cytoplasm] | several | - | - | -
sTYR_biomass | L-Tyrosine [cytoplasm] → sTYR [biomass] | several | - | - | -
G6P_Pi_pc | GLC-6-P [plastid] + Pi [cytoplasm] ⇌ 0.3 H+ [cytoplasm] + GLC-6-P [cytoplasm] + Pi [plastid] | several | - | - | -
AMP_ATP_xc | AMP [peroxisome] + 0.35 H+ [peroxisome] + ATP [cytoplasm] ⇌ 0.35 H+ [cytoplasm] + AMP [cytoplasm] + ATP [peroxisome] | several | - | - | -
PHE_pc | L-Phenylalanine [plastid] ⇌ L-Phenylalanine [cytoplasm] | several | - | - | -
PHE_PROTON_vc | H+ [vacuole] + L-Phenylalanine [cytoplasm] → L-Phenylalanine [vacuole] + H+ [cytoplasm] | several | - | - | -
PHE_PROTON_rev_vc | H+ [vacuole] + L-Phenylalanine [vacuole] → L-Phenylalanine [cytoplasm] + H+ [cytoplasm] | several | - | - | -
sPHE_biomass | L-Phenylalanine [cytoplasm] → sPHE [biomass] | several | - | - | -
H2O_mc | H2O [mitochondrion] ⇌ H2O [cytoplasm] | several | - | - | -
IPP_biosynthesis_c: HYPO IPP biosynthesis | 2 NADPH + H2O + 3 ACETYL-COA + 3 ATP → 0.74 H+ + 3 CO-A + CARBON-DIOXIDE + 2 NADP + 3 ADP + DELTA3-ISOPENTENYL-PP + Pi | cytoplasm | - | - | -
PREPHENATE_DEHYDROGENASE_NADP_RXN_p | Prephenate + NADP → NADPH + CARBON-DIOXIDE + P-HYDROXY-PHENYLPYRUVATE | plastid | - | - | -
RXN0_5330_NADP_c: RXN0-5330:NADH dehydrogenase (ubiquinone) | H+ [cytoplasm] + UBIQUINONE [mitochondrion innermembrane interacting with inter membrane space] + NADPH [cytoplasm] → UBIQUINOL [mitochondrion innermembrane interacting with inter membrane space] + NADP [cytoplasm] | several | 1.6.5.- | - | -
RXN_14903_mi: RXN-14903 | L-Proline [mitochondrion] + UBIQUINONE [mitochondrion innermembrane interacting with cristal space] → H+ [mitochondrion] + UBIQUINOL [mitochondrion innermembrane interacting with cristal space] + L-DELTA-PYRROLINE_5-CARBOXYLATE [mitochondrion] | several | - | - | -
PROTON_PPi_rev_vc | H2O [cytoplasm] + PPi [cytoplasm] → 0.75 H+ [cytoplasm] + H+ [vacuole] + 2 Pi [cytoplasm] | several | - | - | -
SER_xc | L-Serine [peroxisome] ⇌ L-Serine [cytoplasm] | several | - | - | -
SER_PROTON_vc | H+ [vacuole] + L-Serine [cytoplasm] → L-Serine [vacuole] + H+ [cytoplasm] | several | - | - | -
SER_PROTON_rev_vc | H+ [vacuole] + L-Serine [vacuole] → L-Serine [cytoplasm] + H+ [cytoplasm] | several | - | - | -
DSERDEAM_RXN_c: DSERDEAM-RXN:D-serine ammonia-lyase | L-Serine → Pyruvate + NH3 | cytoplasm | 4.3.1.18 | - | -
sSER_biomass | L-Serine [cytoplasm] → sSER [biomass] | several | - | - | -
SER_mc | L-Serine [mitochondrion] ⇌ L-Serine [cytoplasm] | several | - | - | -
SER_pc | L-Serine [plastid] ⇌ L-Serine [cytoplasm] | several | - | - | -
Photon_ep | Photon [extracellular] → Photon [plastid] | several | - | - | -
CELLULOSE_SYNTHASE_GDP_FORMING_RXN_c: CELLULOSE-SYNTHASE-GDP-FORMING-RXN:Cellulose synthase (GDP-forming) | GDP-D-GLUCOSE → 0.5 H+ + CELLULOSE + GDP | cytoplasm | 2.4.1.29 | - | -
Cellulose_biomass | CELLULOSE [cytoplasm] → Cellulose [biomass] | several | - | - | -
RXN_10773_c: RXN-10773 | H2O + CELLULOSE → beta-D-Glucose | cytoplasm | - | - | -
ATPase_tx | H2O + ATP → 0.55 H+ + ADP + Pi | cytoplasm | - | - | -
NADPHoxp_tx | H+ + 0.5 OXYGEN-MOLECULE + NADPH → NADP + H2O | plastid | - | - | -
4_AMINO_BUTYRATE_mc | 4-AMINO-BUTYRATE [mitochondrion] ⇌ 4-AMINO-BUTYRATE [cytoplasm] | several | - | - | -
sGABA_biomass | 4-AMINO-BUTYRATE [cytoplasm] → sGABA [biomass] | several | - | - | -
4_AMINO_BUTYRATE_PROTON_vc | H+ [vacuole] + 4-AMINO-BUTYRATE [cytoplasm] → 4-AMINO-BUTYRATE [vacuole] + H+ [cytoplasm] | several | - | - | -
4_AMINO_BUTYRATE_PROTON_rev_vc | H+ [vacuole] + 4-AMINO-BUTYRATE [vacuole] → 4-AMINO-BUTYRATE [cytoplasm] + H+ [cytoplasm] | several | - | - | -
Sucrose_ec | H+ [extracellular] + Sucrose [extracellular] → Sucrose [cytoplasm] + H+ [cytoplasm] | several | - | - | -
SUCROSE_PROTON_vc | H+ [vacuole] + Sucrose [cytoplasm] → H+ [cytoplasm] + Sucrose [vacuole] | several | - | - | -
RXN_1781_v: RXN-1781 | Sucrose → beta-D-Glucose + FRUCTAN | vacuole | - | - | -
SUCROSE_PROTON_rev_vc | H+ [vacuole] + Sucrose [vacuole] → H+ [cytoplasm] + Sucrose [cytoplasm] | several | - | - | -
sSUCROSE_biomass | Sucrose [cytoplasm] → sSUCROSE [biomass] | several | - | - | -
Protein_Translocation_c | 1.445 H2O + 1.445 ATP → 0.79475 H+ + Protein tranlocation cost + 1.445 ADP + 1.445 Pi | cytoplasm | - | - | -
NH4_vc | NH3 [vacuole] ⇌ NH3 [cytoplasm] | several | - | - | -
METHYLENE_THF_mc | METHYLENE-THF [mitochondrion] ⇌ METHYLENE-THF [cytoplasm] | several | - | - | -
METHYLENE_THF_pc | METHYLENE-THF [plastid] ⇌ METHYLENE-THF [cytoplasm] | several | - | - | -
SUCCINYL_COA_HYDROLASE_RXN_m: SUCCINYL-COA-HYDROLASE-RXN:Succinyl-CoA hydrolase | SUC-COA + H2O → H+ + CO-A + Succinate | mitochondrion | 3.1.2.3 | - | -
RXN_12486_c: RXN-12486 | GDP-D-GLUCOSE + Pi → 0.8 H+ + GLC-1-P + GDP | cytoplasm | - | - | -
GMP_pc | 0.37 H+ [cytoplasm] + GMP [plastid] ⇌ GMP [cytoplasm] | several | - | - | -
RXN_14351_pc | MALTOSE [plastid] → MALTOSE [cytoplasm] | several | - | - | -
ATP_AMP_mc | 0.35 H+ [cytoplasm] + AMP [cytoplasm] + ATP [mitochondrion] ⇌ AMP [mitochondrion] + 0.1 H+ [mitochondrion] + ATP [cytoplasm] | several | - | - | -
Fatty_Acids_pc | Fatty-Acids [plastid] ⇌ Fatty-Acids [cytoplasm] | several | - | - | -
L_ALPHA_ALANINE_PROTON_vc | H+ [vacuole] + L-ALPHA-ALANINE [cytoplasm] → H+ [cytoplasm] + L-ALPHA-ALANINE [vacuole] | several | - | - | -
L_ALPHA_ALANINE_PROTON_rev_vc | H+ [vacuole] + L-ALPHA-ALANINE [vacuole] → H+ [cytoplasm] + L-ALPHA-ALANINE [cytoplasm] | several | - | - | -
sALA_biomass | L-ALPHA-ALANINE [cytoplasm] → sALA [biomass] | several | - | - | -
ASN_PROTON_vc | H+ [vacuole] + L-Asparagine [cytoplasm] → L-Asparagine [vacuole] + H+ [cytoplasm] | several | - | - | -
ASN_PROTON_rev_vc | H+ [vacuole] + L-Asparagine [vacuole] → H+ [cytoplasm] + L-Asparagine [cytoplasm] | several | - | - | -
sASN_biomass | L-Asparagine [cytoplasm] → sASN [biomass] | several | - | - | -
MANNOSE_6_PHOSPHATE_6_REDUCTASE_RXN_c: MANNOSE-6-PHOSPHATE-6-REDUCTASE-RXN_c | 3 H+ + NADPH + MANNOSE-6P → NADP + MANNITOL_1P | cytoplasm | - | - | -
MANNITOL_1_PHOSPHATASE_RXN_c: MANNITOL-1-PHOSPHATASE-RXN_c | H2O + MANNITOL_1P → 1.7 H+ + D-Mannitol + Pi | cytoplasm | - | - | -
1.1.1.255_RXN_c: 1.1.1.255-RXN_c | D-Mannitol + NAD → H+ + MANNOSE + NADH | cytoplasm | - | - | -
HEXOKINASE_RXN_MANNOSE_c: HEXOKINASE-RXN MANNOSE c | MANNOSE + ATP → 1.15 H+ + MANNOSE-6P + ADP | cytoplasm | - | - | -
FRU_PROTON_rev_vc | H+ [vacuole] + FRU [cytoplasm] → FRU [vacuole] + H+ [cytoplasm] | several | - | - | -
FRU_vc | FRU [vacuole] → FRU [cytoplasm] | several | - | - | -